One subsystem of Gut microbiome atlas model msp_0070, a genome-scale metabolic model of Akkermansia muciniphila 2 (metagenomic species pangenome msp_0070): 7 reactions.
The model file names no subsystems; reactions are grouped by the subsystem or pathway that their identifiers have in BiGG, VMH, KEGG or MetaCyc, so a group may be only a fragment of its pathway.

1. (R,R)-Butane-2,3-diol:NAD+ oxidoreductase, EC 1.1.1.4
   NAD + BDOH <-> NADH + H+ + ACTN  (cytosol)

2. (S,S)-Butane-2,3-diol:NAD+ oxidoreductase, EC 1.1.1.76
   NADH + H+ + ACTN -> NAD + (S,S)-2,3-Butanediol  (cytosol)

3. rxn02527, EC 1.1.1.-
   NADH + H+ + Butanal -> NAD + n-Butanol  (cytosol)

4. rxn02528, EC 1.1.1.-
   NADPH + H+ + Butanal <-> NADP + n-Butanol  (cytosol)

5. rxn02768, EC 4.2.1.-
   H2O + Glutaconyl-1-CoA <-> 2-Hydroxyglutaryl-CoA  (cytosol)

6. (E)-Glutaconate CoA-transferase, EC 2.8.3.12
   Acetyl-CoA + 2-Hydroxyglutarate <-> Acetate + 2-Hydroxyglutaryl-CoA  (cytosol)

7. 3-Butyn-1-al:NAD+ oxidoreductase, EC 1.2.1.3
   H2O + NAD + 3-Butyn-1-al -> NADH + 2 H+ + 3-Butynoate  (cytosol)

Subsystem: Butanoate metabolism